Biosynthesis of secondary metabolites - Planococcus faecalis (part 1 of 2)
KEGG pathway pfae01110
Organism: Planococcus faecalis (Prokaryotes > Bacteria > Bacilli > Planococcus)
Derived from the reference map by orthology, which does not show that the pathway is active here.
Class: Pathway map

## Valine/isoleucine biosynthesis, pyruvate => valine / 2-oxobutanoate => isoleucine (module M00019, complete in this genome)
1. Pyruvate <=> (S)-2-Acetolactate. (S)-2-Acetolactate + CO2 <=> 2 Pyruvate (R00226, EC 2.2.1.6). Catalysed by acetolactate synthase I/II/III large subunit: AJGP001_00630, AJGP001_08385; acetolactate synthase I/III small subunit: AJGP001_00635.
2. (S)-2-Acetolactate <=> 3-Hydroxy-3-methyl-2-oxobutanoic acid (R05071, EC 1.1.1.86). Catalysed by ketol-acid reductoisomerase: AJGP001_00640.
3. 3-Hydroxy-3-methyl-2-oxobutanoic acid <=> (R)-2,3-Dihydroxy-3-methylbutanoate. (R)-2,3-Dihydroxy-3-methylbutanoate + NADP+ <=> 3-Hydroxy-3-methyl-2-oxobutanoic acid + NADPH + H+ (R04440, EC 1.1.1.86). Catalysed by ketol-acid reductoisomerase: AJGP001_00640.
  Alternative to steps 2-3: (S)-2-Acetolactate => (R)-2,3-Dihydroxy-3-methylbutanoate. (R)-2,3-Dihydroxy-3-methylbutanoate + NADP+ <=> (S)-2-Acetolactate + NADPH + H+ (R04439, EC 1.1.1.86). Catalysed by ketol-acid reductoisomerase: AJGP001_00640.
4. (R)-2,3-Dihydroxy-3-methylbutanoate <=> 3-Methyl-2-oxobutanoic acid. (R)-2,3-Dihydroxy-3-methylbutanoate <=> 3-Methyl-2-oxobutanoic acid + H2O (R04441, EC 4.2.1.9). Catalysed by dihydroxy-acid dehydratase: AJGP001_04495.
5. 3-Methyl-2-oxobutanoic acid <=> L-Valine. L-Valine + 2-Oxoglutarate <=> 3-Methyl-2-oxobutanoic acid + L-Glutamate (R01214, EC 2.6.1.42). Catalysed by branched-chain amino acid aminotransferase: AJGP001_00625, AJGP001_16905.
6. New starting compound: 2-Oxobutanoate <=> (S)-2-Aceto-2-hydroxybutanoate. Pyruvate + 2-Oxobutanoate <=> (S)-2-Aceto-2-hydroxybutanoate + CO2 (R08648, EC 2.2.1.6). Catalysed by acetolactate synthase I/II/III large subunit: AJGP001_00630, AJGP001_08385; acetolactate synthase I/III small subunit: AJGP001_00635.
7. (S)-2-Aceto-2-hydroxybutanoate <=> (R)-3-Hydroxy-3-methyl-2-oxopentanoate (R05069, EC 1.1.1.86). Catalysed by ketol-acid reductoisomerase: AJGP001_00640.
8. (R)-3-Hydroxy-3-methyl-2-oxopentanoate <=> (R)-2,3-Dihydroxy-3-methylpentanoate. (R)-2,3-Dihydroxy-3-methylpentanoate + NADP+ <=> (R)-3-Hydroxy-3-methyl-2-oxopentanoate + NADPH + H+ (R05068, EC 1.1.1.86). Catalysed by ketol-acid reductoisomerase: AJGP001_00640.
9. (R)-2,3-Dihydroxy-3-methylpentanoate <=> (S)-3-Methyl-2-oxopentanoic acid. (R)-2,3-Dihydroxy-3-methylpentanoate <=> (S)-3-Methyl-2-oxopentanoic acid + H2O (R05070, EC 4.2.1.9). Catalysed by dihydroxy-acid dehydratase: AJGP001_04495.
10. (S)-3-Methyl-2-oxopentanoic acid <=> L-Isoleucine. L-Isoleucine + 2-Oxoglutarate <=> (S)-3-Methyl-2-oxopentanoic acid + L-Glutamate (R02199, EC 2.6.1.42). Catalysed by branched-chain amino acid aminotransferase: AJGP001_00625, AJGP001_16905.

## Histidine biosynthesis, PRPP => histidine (module M00026, complete in this genome)
1. 5-Phospho-alpha-D-ribose 1-diphosphate <=> 1-(5-Phospho-D-ribosyl)-ATP. 1-(5-Phospho-D-ribosyl)-ATP + Diphosphate <=> ATP + 5-Phospho-alpha-D-ribose 1-diphosphate (R01071, EC 2.4.2.17). Catalysed by ATP phosphoribosyltransferase: AJGP001_05515; ATP phosphoribosyltransferase regulatory subunit: AJGP001_05510.
2. 1-(5-Phospho-D-ribosyl)-ATP <=> Phosphoribosyl-AMP. 1-(5-Phospho-D-ribosyl)-ATP + H2O <=> Phosphoribosyl-AMP + Diphosphate (R04035, EC 3.6.1.31). Catalysed by phosphoribosyl-AMP cyclohydrolase / phosphoribosyl-ATP pyrophosphohydrolase: AJGP001_05545.
3. Phosphoribosyl-AMP <=> 5-(5-Phospho-D-ribosylaminoformimino)-1-(5-phosphoribosyl)-imidazole-4-carboxamide. Phosphoribosyl-AMP + H2O <=> 5-(5-Phospho-D-ribosylaminoformimino)-1-(5-phosphoribosyl)-imidazole-4-carboxamide (R04037, EC 3.5.4.19). Catalysed by phosphoribosyl-AMP cyclohydrolase / phosphoribosyl-ATP pyrophosphohydrolase: AJGP001_05545.
4. 5-(5-Phospho-D-ribosylaminoformimino)-1-(5-phosphoribosyl)-imidazole-4-carboxamide <=> N-(5'-Phospho-D-1'-ribulosylformimino)-5-amino-1-(5''-phospho-D-ribosyl)-4-imidazolecarboxamide (R04640, EC 5.3.1.16). Catalysed by phosphoribosylformimino-5-aminoimidazole carboxamide ribotide isomerase: AJGP001_05535.
5. N-(5'-Phospho-D-1'-ribulosylformimino)-5-amino-1-(5''-phospho-D-ribosyl)-4-imidazolecarboxamide <=> D-erythro-1-(Imidazol-4-yl)glycerol 3-phosphate. N-(5'-Phospho-D-1'-ribulosylformimino)-5-amino-1-(5''-phospho-D-ribosyl)-4-imidazolecarboxamide + L-Glutamine <=> D-erythro-1-(Imidazol-4-yl)glycerol 3-phosphate + 1-(5'-Phosphoribosyl)-5-amino-4-imidazolecarboxamide + L-Glutamate (R04558, EC 4.3.2.10). Catalysed by imidazole glycerol-phosphate synthase subunit HisF: AJGP001_05540; imidazole glycerol-phosphate synthase subunit HisH: AJGP001_05530.
6. D-erythro-1-(Imidazol-4-yl)glycerol 3-phosphate <=> 3-(Imidazol-4-yl)-2-oxopropyl phosphate. D-erythro-1-(Imidazol-4-yl)glycerol 3-phosphate <=> 3-(Imidazol-4-yl)-2-oxopropyl phosphate + H2O (R03457, EC 4.2.1.19). Catalysed by imidazoleglycerol-phosphate dehydratase: AJGP001_05525.
7. 3-(Imidazol-4-yl)-2-oxopropyl phosphate <=> L-Histidinol phosphate. L-Histidinol phosphate + 2-Oxoglutarate <=> 3-(Imidazol-4-yl)-2-oxopropyl phosphate + L-Glutamate (R03243, EC 2.6.1.9). Catalysed by histidinol-phosphate aminotransferase: AJGP001_01495.
8. L-Histidinol phosphate <=> L-Histidinol. L-Histidinol phosphate + H2O <=> L-Histidinol + Orthophosphate (R03013, EC 3.1.3.15). Catalysed by histidinol-phosphatase (PHP family): AJGP001_06590, AJGP001_16290.
9. L-Histidinol <=> L-Histidinal. L-Histidinol + NAD+ <=> L-Histidinal + NADH + H+ (R03012, EC 1.1.1.23). Catalysed by histidinol dehydrogenase: AJGP001_05520.
10. L-Histidinal <=> L-Histidine. L-Histidinal + H2O + NAD+ <=> L-Histidine + NADH + H+ (R01163, EC 1.1.1.23). Catalysed by histidinol dehydrogenase: AJGP001_05520.

## Riboflavin biosynthesis, plants and bacteria, GTP => riboflavin/FMN/FAD (module M00125, complete in this genome)
1. GTP <=> 2,5-Diamino-6-(5-phospho-D-ribosylamino)pyrimidin-4(3H)-one. GTP + 4 H2O <=> Formate + 2,5-Diamino-6-(5-phospho-D-ribosylamino)pyrimidin-4(3H)-one + 2 Orthophosphate (R00425, EC 3.5.4.25). Catalysed by GTP cyclohydrolase II: AJGP001_01520.
2. 2,5-Diamino-6-(5-phospho-D-ribosylamino)pyrimidin-4(3H)-one <=> 5-Amino-6-(5'-phosphoribosylamino)uracil. 2,5-Diamino-6-(5-phospho-D-ribosylamino)pyrimidin-4(3H)-one + H2O <=> 5-Amino-6-(5'-phosphoribosylamino)uracil + Ammonia (R03459, EC 3.5.4.26). Catalysed by diaminohydroxyphosphoribosylaminopyrimidine deaminase / 5-amino-6-(5-phosphoribosylamino)uracil reductase: AJGP001_01515.
3. 5-Amino-6-(5'-phosphoribosylamino)uracil <=> 5-Amino-6-(5'-phospho-D-ribitylamino)uracil. 5-Amino-6-(5'-phospho-D-ribitylamino)uracil + NADP+ <=> 5-Amino-6-(5'-phosphoribosylamino)uracil + NADPH + H+ (R03458, EC 1.1.1.193). Catalysed by diaminohydroxyphosphoribosylaminopyrimidine deaminase / 5-amino-6-(5-phosphoribosylamino)uracil reductase: AJGP001_01515.
4. 5-Amino-6-(5'-phospho-D-ribitylamino)uracil <=> 5-Amino-6-(1-D-ribitylamino)uracil. 5-Amino-6-(5'-phospho-D-ribitylamino)uracil + H2O <=> 5-Amino-6-(1-D-ribitylamino)uracil + Orthophosphate (R07280, EC 3.1.3.104). Catalysed by 5-amino-6-(5-phospho-D-ribitylamino)uracil phosphatase: AJGP001_12475.
5. New starting compound: D-Ribulose 5-phosphate <=> L-3,4-Dihydroxybutan-2-one 4-phosphate. D-Ribulose 5-phosphate <=> L-3,4-Dihydroxybutan-2-one 4-phosphate + Formate (R07281, EC 4.1.99.12). Catalysed by 3,4-dihydroxy 2-butanone 4-phosphate synthase: AJGP001_15140.
6. 5-Amino-6-(1-D-ribitylamino)uracil + L-3,4-Dihydroxybutan-2-one 4-phosphate <=> 6,7-Dimethyl-8-(D-ribityl)lumazine. 5-Amino-6-(1-D-ribitylamino)uracil + L-3,4-Dihydroxybutan-2-one 4-phosphate <=> 6,7-Dimethyl-8-(D-ribityl)lumazine + 2 H2O + Orthophosphate (R04457, EC 2.5.1.78). Catalysed by 6,7-dimethyl-8-ribityllumazine synthase: AJGP001_15135.
7. 6,7-Dimethyl-8-(D-ribityl)lumazine <=> Riboflavin. 2 6,7-Dimethyl-8-(D-ribityl)lumazine <=> Riboflavin + 5-Amino-6-(1-D-ribitylamino)uracil (R00066, EC 2.5.1.9). Catalysed by riboflavin synthase: AJGP001_15145.
8. Riboflavin <=> FMN. ATP + Riboflavin <=> ADP + FMN (R00549, EC 2.7.1.26). Catalysed by riboflavin kinase / FMN adenylyltransferase: AJGP001_11225.
9. FMN <=> FAD. ATP + FMN <=> Diphosphate + FAD (R00161, EC 2.7.7.2). Catalysed by riboflavin kinase / FMN adenylyltransferase: AJGP001_11225.

## Menaquinone biosynthesis, chorismate (+ polyprenyl-PP) => menaquinol (module M00116, complete in this genome)
1. Chorismate <=> Isochorismate (R01717, EC 5.4.4.2). Catalysed by menaquinone-specific isochorismate synthase: AJGP001_06110.
2. Isochorismate <=> 2-Succinyl-5-enolpyruvyl-6-hydroxy-3-cyclohexene-1-carboxylate. Isochorismate + 2-Oxoglutarate <=> 2-Succinyl-5-enolpyruvyl-6-hydroxy-3-cyclohexene-1-carboxylate + CO2 (R08165, EC 2.2.1.9). Catalysed by 2-succinyl-5-enolpyruvyl-6-hydroxy-3-cyclohexene-1-carboxylate synthase: AJGP001_06115.
3. 2-Succinyl-5-enolpyruvyl-6-hydroxy-3-cyclohexene-1-carboxylate <=> (1R,6R)-6-Hydroxy-2-succinylcyclohexa-2,4-diene-1-carboxylate. 2-Succinyl-5-enolpyruvyl-6-hydroxy-3-cyclohexene-1-carboxylate <=> (1R,6R)-6-Hydroxy-2-succinylcyclohexa-2,4-diene-1-carboxylate + Pyruvate (R08166, EC 4.2.99.20). Catalysed by 2-succinyl-6-hydroxy-2,4-cyclohexadiene-1-carboxylate synthase: AJGP001_06120.
4. (1R,6R)-6-Hydroxy-2-succinylcyclohexa-2,4-diene-1-carboxylate <=> 2-Succinylbenzoate. 2-Succinylbenzoate + H2O <=> (1R,6R)-6-Hydroxy-2-succinylcyclohexa-2,4-diene-1-carboxylate (R04031, EC 4.2.1.113). Catalysed by o-succinylbenzoate synthase: AJGP001_06135.
5. 2-Succinylbenzoate <=> 2-Succinylbenzoyl-CoA. ATP + 2-Succinylbenzoate + CoA <=> AMP + Diphosphate + 2-Succinylbenzoyl-CoA (R04030, EC 6.2.1.26). Catalysed by o-succinylbenzoate---CoA ligase: AJGP001_06130.
6. 2-Succinylbenzoyl-CoA <=> 1,4-Dihydroxy-2-naphthoyl-CoA. 2-Succinylbenzoyl-CoA <=> 1,4-Dihydroxy-2-naphthoyl-CoA + H2O (R07263, EC 4.1.3.36). Catalysed by naphthoate synthase: AJGP001_06125.
7. 1,4-Dihydroxy-2-naphthoyl-CoA <=> 1,4-Dihydroxy-2-naphthoate. 1,4-Dihydroxy-2-naphthoyl-CoA + H2O <=> 1,4-Dihydroxy-2-naphthoate + CoA (R07262, EC 3.1.2.28). Catalysed by 1,4-dihydroxy-2-naphthoyl-CoA hydrolase: AJGP001_01630.
8. 1,4-Dihydroxy-2-naphthoate + all-trans-Polyprenyl diphosphate <=> Demethylmenaquinol. all-trans-Polyprenyl diphosphate + 1,4-Dihydroxy-2-naphthoate <=> Demethylmenaquinol + Diphosphate + CO2 (R10757, EC 2.5.1.74). Catalysed by 1,4-dihydroxy-2-naphthoate polyprenyltransferase: AJGP001_06105.
9. Demethylmenaquinol <=> Menaquinol. Demethylmenaquinol + S-Adenosyl-L-methionine <=> Menaquinol + S-Adenosyl-L-homocysteine (R09736, EC 2.1.1.163). Catalysed by demethylmenaquinone methyltransferase / 2-methoxy-6-polyprenyl-1,4-benzoquinol methylase: AJGP001_10375.

## C5 isoprenoid biosynthesis, non-mevalonate pathway (module M00096, complete in this genome)
1. D-Glyceraldehyde 3-phosphate + Pyruvate <=> 1-Deoxy-D-xylulose 5-phosphate. Pyruvate + D-Glyceraldehyde 3-phosphate <=> 1-Deoxy-D-xylulose 5-phosphate + CO2 (R05636, EC 2.2.1.7). Catalysed by 1-deoxy-D-xylulose-5-phosphate synthase: AJGP001_07970.
2. 1-Deoxy-D-xylulose 5-phosphate <=> 2-C-Methyl-D-erythritol 4-phosphate. 2-C-Methyl-D-erythritol 4-phosphate + NADP+ <=> 1-Deoxy-D-xylulose 5-phosphate + NADPH + H+ (R05688, EC 1.1.1.267). Catalysed by 1-deoxy-D-xylulose-5-phosphate reductoisomerase: AJGP001_11285.
3. 2-C-Methyl-D-erythritol 4-phosphate <=> 4-(Cytidine 5'-diphospho)-2-C-methyl-D-erythritol. 2-C-Methyl-D-erythritol 4-phosphate + CTP <=> 4-(Cytidine 5'-diphospho)-2-C-methyl-D-erythritol + Diphosphate (R05633, EC 2.7.7.60). Catalysed by 2-C-methyl-D-erythritol 4-phosphate cytidylyltransferase: AJGP001_00505.
4. 4-(Cytidine 5'-diphospho)-2-C-methyl-D-erythritol <=> 2-Phospho-4-(cytidine 5'-diphospho)-2-C-methyl-D-erythritol. 4-(Cytidine 5'-diphospho)-2-C-methyl-D-erythritol + ATP <=> 2-Phospho-4-(cytidine 5'-diphospho)-2-C-methyl-D-erythritol + ADP (R05634, EC 2.7.1.148). Catalysed by 4-diphosphocytidyl-2-C-methyl-D-erythritol kinase: AJGP001_00240.
5. 2-Phospho-4-(cytidine 5'-diphospho)-2-C-methyl-D-erythritol <=> 2-C-Methyl-D-erythritol 2,4-cyclodiphosphate. 2-Phospho-4-(cytidine 5'-diphospho)-2-C-methyl-D-erythritol <=> 2-C-Methyl-D-erythritol 2,4-cyclodiphosphate + CMP (R05637, EC 4.6.1.12). Catalysed by 2-C-methyl-D-erythritol 2,4-cyclodiphosphate synthase: AJGP001_00510.
6. 2-C-Methyl-D-erythritol 2,4-cyclodiphosphate <=> 1-Hydroxy-2-methyl-2-butenyl 4-diphosphate. 2-C-Methyl-D-erythritol 2,4-cyclodiphosphate + 2 Reduced ferredoxin <=> 1-Hydroxy-2-methyl-2-butenyl 4-diphosphate + H2O + 2 Oxidized ferredoxin (R08689, EC 1.17.7.1). Catalysed by (E)-4-hydroxy-3-methylbut-2-enyl-diphosphate synthase: AJGP001_07750. Alternatively: 1-Hydroxy-2-methyl-2-butenyl 4-diphosphate + H2O + Oxidized flavodoxin <=> 2-C-Methyl-D-erythritol 2,4-cyclodiphosphate + Reduced flavodoxin (R10859, EC 1.17.7.3). Catalysed by (E)-4-hydroxy-3-methylbut-2-enyl-diphosphate synthase: AJGP001_07750.
7. 1-Hydroxy-2-methyl-2-butenyl 4-diphosphate <=> Isopentenyl diphosphate. 1-Hydroxy-2-methyl-2-butenyl 4-diphosphate + 2 Reduced ferredoxin + 2 H+ <=> Isopentenyl diphosphate + 2 Oxidized ferredoxin + H2O (R05884, EC 1.17.7.4). Catalysed by 4-hydroxy-3-methylbut-2-en-1-yl diphosphate reductase: AJGP001_07715.
8. Isopentenyl diphosphate <=> Dimethylallyl diphosphate (R01123, EC 5.3.3.2). Catalysed by isopentenyl-diphosphate Delta-isomerase: AJGP001_10420.

## Shikimate pathway, phosphoenolpyruvate + erythrose-4P => chorismate (module M00022, complete in this genome)
1. Phosphoenolpyruvate + D-Erythrose 4-phosphate <=> 2-Dehydro-3-deoxy-D-arabino-heptonate 7-phosphate. Phosphoenolpyruvate + D-Erythrose 4-phosphate + H2O <=> 2-Dehydro-3-deoxy-D-arabino-heptonate 7-phosphate + Orthophosphate (R01826, EC 2.5.1.54). Catalysed by 3-deoxy-7-phosphoheptulonate synthase / chorismate mutase: AJGP001_06520.
2. 2-Dehydro-3-deoxy-D-arabino-heptonate 7-phosphate <=> 3-Dehydroquinate. 2-Dehydro-3-deoxy-D-arabino-heptonate 7-phosphate <=> 3-Dehydroquinate + Orthophosphate (R03083, EC 4.2.3.4). Catalysed by 3-dehydroquinate synthase: AJGP001_10355.
3. 3-Dehydroquinate <=> 3-Dehydroshikimate. 3-Dehydroquinate <=> 3-Dehydroshikimate + H2O (R03084, EC 4.2.1.10). Catalysed by 3-dehydroquinate dehydratase II: AJGP001_07915.
4. 3-Dehydroshikimate <=> Shikimate. Shikimate + NADP+ <=> 3-Dehydroshikimate + NADPH + H+ (R02413, EC 1.1.1.25). Catalysed by shikimate dehydrogenase: AJGP001_07490.
5. Shikimate <=> Shikimate 3-phosphate. ATP + Shikimate <=> ADP + Shikimate 3-phosphate (R02412, EC 2.7.1.71). Catalysed by shikimate kinase: AJGP001_01700, AJGP001_07875.
6. Shikimate 3-phosphate <=> 5-O-(1-Carboxyvinyl)-3-phosphoshikimate. Phosphoenolpyruvate + Shikimate 3-phosphate <=> Orthophosphate + 5-O-(1-Carboxyvinyl)-3-phosphoshikimate (R03460, EC 2.5.1.19). Catalysed by 3-phosphoshikimate 1-carboxyvinyltransferase: AJGP001_10340.
7. 5-O-(1-Carboxyvinyl)-3-phosphoshikimate <=> Chorismate. 5-O-(1-Carboxyvinyl)-3-phosphoshikimate <=> Chorismate + Orthophosphate (R01714, EC 4.2.3.5). Catalysed by chorismate synthase: AJGP001_10360.

## Glyoxylate cycle (module M00012, complete in this genome)
1. Acetyl-CoA + Oxaloacetate <=> Citrate. Citrate + CoA <=> Acetyl-CoA + H2O + Oxaloacetate (R00351, EC 2.3.3.1, 2.3.3.5). Catalysed by citrate synthase: AJGP001_00910, AJGP001_06750.
2. Citrate <=> cis-Aconitate. Citrate <=> cis-Aconitate + H2O (R01325, EC 4.2.1.3). Catalysed by aconitate hydratase: AJGP001_08195.
3. cis-Aconitate <=> Isocitrate. Isocitrate <=> cis-Aconitate + H2O (R01900, EC 4.2.1.3). Catalysed by aconitate hydratase: AJGP001_08195.
4. Isocitrate <=> Glyoxylate. Isocitrate <=> Succinate + Glyoxylate (R00479, EC 4.1.3.1). Catalysed by isocitrate/methylisocitrate lyase: AJGP001_08980.
5. Acetyl-CoA + Glyoxylate <=> (S)-Malate. (S)-Malate + CoA <=> Acetyl-CoA + H2O + Glyoxylate (R00472, EC 2.3.3.9). Catalysed by malate synthase: AJGP001_12775.
6. (S)-Malate <=> Oxaloacetate. (S)-Malate + NAD+ <=> Oxaloacetate + NADH + H+ (R00342, EC 1.1.1.37). Catalysed by malate dehydrogenase: AJGP001_06760.

## Threonine biosynthesis, aspartate => homoserine => threonine (module M00018, complete in this genome)
1. L-Aspartate <=> 4-Phospho-L-aspartate. ATP + L-Aspartate <=> ADP + 4-Phospho-L-aspartate (R00480, EC 2.7.2.4). Catalysed by aspartate kinase: AJGP001_07000, AJGP001_12755.
2. 4-Phospho-L-aspartate <=> L-Aspartate 4-semialdehyde. L-Aspartate 4-semialdehyde + Orthophosphate + NADP+ <=> 4-Phospho-L-aspartate + NADPH + H+ (R02291, EC 1.2.1.11). Catalysed by aspartate-semialdehyde dehydrogenase: AJGP001_11190.
3. L-Aspartate 4-semialdehyde <=> L-Homoserine. L-Homoserine + NAD+ <=> L-Aspartate 4-semialdehyde + NADH + H+ (R01773, EC 1.1.1.3). Catalysed by homoserine dehydrogenase: AJGP001_12750. Alternatively: L-Homoserine + NADP+ <=> L-Aspartate 4-semialdehyde + NADPH + H+ (R01775, EC 1.1.1.3). Catalysed by homoserine dehydrogenase: AJGP001_12750.
4. L-Homoserine <=> O-Phospho-L-homoserine. ATP + L-Homoserine <=> ADP + O-Phospho-L-homoserine (R01771, EC 2.7.1.39). Catalysed by homoserine kinase: AJGP001_12740.
5. O-Phospho-L-homoserine <=> L-Threonine. O-Phospho-L-homoserine + H2O <=> L-Threonine + Orthophosphate (R01466, EC 4.2.3.1). Catalysed by threonine synthase: AJGP001_12745.

## Tryptophan biosynthesis, chorismate => tryptophan (module M00023, complete in this genome)
1. Chorismate <=> Anthranilate. Chorismate + Ammonia <=> Anthranilate + Pyruvate + H2O (R00985, EC 4.1.3.27). Catalysed by anthranilate synthase component I: AJGP001_01455; anthranilate synthase component II: AJGP001_01460. Alternatively: Chorismate + L-Glutamine <=> Anthranilate + Pyruvate + L-Glutamate (R00986, EC 4.1.3.27). Catalysed by anthranilate synthase component I: AJGP001_01455; anthranilate synthase component II: AJGP001_01460.
2. Anthranilate <=> N-(5-Phospho-D-ribosyl)anthranilate. N-(5-Phospho-D-ribosyl)anthranilate + Diphosphate <=> Anthranilate + 5-Phospho-alpha-D-ribose 1-diphosphate (R01073, EC 2.4.2.18). Catalysed by anthranilate phosphoribosyltransferase: AJGP001_02385.
3. N-(5-Phospho-D-ribosyl)anthranilate <=> 1-(2-Carboxyphenylamino)-1-deoxy-D-ribulose 5-phosphate. Reaction R03509. No gene is listed for this step.
4. 1-(2-Carboxyphenylamino)-1-deoxy-D-ribulose 5-phosphate <=> Indoleglycerol phosphate. 1-(2-Carboxyphenylamino)-1-deoxy-D-ribulose 5-phosphate <=> Indoleglycerol phosphate + CO2 + H2O (R03508, EC 4.1.1.48). Catalysed by indole-3-glycerol phosphate synthase: AJGP001_02390.
5. Indoleglycerol phosphate <=> L-Tryptophan. L-Serine + Indoleglycerol phosphate <=> L-Tryptophan + D-Glyceraldehyde 3-phosphate + H2O (R02722, EC 4.2.1.20). Catalysed by tryptophan synthase alpha chain: AJGP001_02400; tryptophan synthase beta chain: AJGP001_02395.

## Pantothenate biosynthesis, valine/L-aspartate => pantothenate (module M00119, complete in this genome)
1. L-Valine <=> 3-Methyl-2-oxobutanoic acid. Reaction R01214 (AJGP001_00625, AJGP001_16905), as in step 5 of module M00019.
2. 3-Methyl-2-oxobutanoic acid <=> 2-Dehydropantoate. 5,10-Methylenetetrahydrofolate + 3-Methyl-2-oxobutanoic acid + H2O <=> Tetrahydrofolate + 2-Dehydropantoate (R01226, EC 2.1.2.11). Catalysed by 3-methyl-2-oxobutanoate hydroxymethyltransferase: AJGP001_16640.
3. 2-Dehydropantoate <=> (R)-Pantoate. (R)-Pantoate + NADP+ <=> 2-Dehydropantoate + NADPH + H+ (R02472, EC 1.1.1.169). Catalysed by 2-dehydropantoate 2-reductase: AJGP001_01880, AJGP001_04450, AJGP001_11750.
4. New starting compound: L-Aspartate <=> beta-Alanine. L-Aspartate <=> beta-Alanine + CO2 (R00489, EC 4.1.1.11). Catalysed by aspartate 1-decarboxylase: AJGP001_10255.
5. (R)-Pantoate + beta-Alanine <=> Pantothenate. ATP + (R)-Pantoate + beta-Alanine <=> AMP + Diphosphate + Pantothenate (R02473, EC 6.3.2.1). Catalysed by pantoate--beta-alanine ligase: AJGP001_10260.

## Leucine biosynthesis, 2-oxoisovalerate => 2-oxoisocaproate (module M00432, complete in this genome)
1. 3-Methyl-2-oxobutanoic acid + Acetyl-CoA <=> alpha-Isopropylmalate. alpha-Isopropylmalate + CoA <=> Acetyl-CoA + 3-Methyl-2-oxobutanoic acid + H2O (R01213, EC 2.3.3.13). Catalysed by 2-isopropylmalate synthase: AJGP001_00645.
2. alpha-Isopropylmalate <=> (2R,3S)-3-Isopropylmalate. alpha-Isopropylmalate <=> 2-Isopropylmaleate + H2O (R03968, EC 4.2.1.33). Catalysed by 3-isopropylmalate/(R)-2-methylmalate dehydratase large subunit: AJGP001_00655; 3-isopropylmalate/(R)-2-methylmalate dehydratase small subunit: AJGP001_00660. Then: (2R,3S)-3-Isopropylmalate <=> 2-Isopropylmaleate + H2O (R04001, EC 4.2.1.33). Catalysed by 3-isopropylmalate/(R)-2-methylmalate dehydratase large subunit: AJGP001_00655; 3-isopropylmalate/(R)-2-methylmalate dehydratase small subunit: AJGP001_00660.
3. (2R,3S)-3-Isopropylmalate => 4-Methyl-2-oxopentanoate. (2R,3S)-3-Isopropylmalate + NAD+ <=> (2S)-2-Isopropyl-3-oxosuccinate + NADH + H+ (R04426, EC 1.1.1.85). Catalysed by 3-isopropylmalate dehydrogenase: AJGP001_00650. Then: 4-Methyl-2-oxopentanoate + CO2 <=> (2S)-2-Isopropyl-3-oxosuccinate (R01652). Non-enzymatic.

## C10-C20 isoprenoid biosynthesis, bacteria (module M00364, complete in this genome)
1. Dimethylallyl diphosphate + Isopentenyl diphosphate <=> Geranyl diphosphate. Dimethylallyl diphosphate + Isopentenyl diphosphate <=> Diphosphate + Geranyl diphosphate (R01658, EC 2.5.1.1). Catalysed by geranylgeranyl diphosphate synthase, type II: AJGP001_07965.
2. Geranyl diphosphate + Isopentenyl diphosphate <=> trans,trans-Farnesyl diphosphate. Geranyl diphosphate + Isopentenyl diphosphate <=> Diphosphate + trans,trans-Farnesyl diphosphate (R02003, EC 2.5.1.10). Catalysed by geranylgeranyl diphosphate synthase, type II: AJGP001_07965.
3. trans,trans-Farnesyl diphosphate + Isopentenyl diphosphate <=> Geranylgeranyl diphosphate. trans,trans-Farnesyl diphosphate + Isopentenyl diphosphate <=> Diphosphate + Geranylgeranyl diphosphate (R02061, EC 2.5.1.29). Catalysed by geranylgeranyl diphosphate synthase, type II: AJGP001_07965.

## Heme biosynthesis, plants and bacteria, glutamate => heme (module M00121, partly present)
1. L-Glutamate <=> L-Glutamyl-tRNA(Glu). Reaction R05578. No gene is listed for this step.
2. L-Glutamyl-tRNA(Glu) <=> (S)-4-Amino-5-oxopentanoate. L-Glutamyl-tRNA(Glu) + NADPH + H+ <=> (S)-4-Amino-5-oxopentanoate + tRNA(Glu) + NADP+ (R04109, EC 1.2.1.70). Catalysed by glutamyl-tRNA reductase: AJGP001_07085.
3. (S)-4-Amino-5-oxopentanoate <=> 5-Aminolevulinate. 5-Aminolevulinate <=> (S)-4-Amino-5-oxopentanoate (R02272, EC 5.4.3.8). Catalysed by glutamate-1-semialdehyde 2,1-aminomutase: AJGP001_04965, AJGP001_07110.
4. 5-Aminolevulinate <=> Porphobilinogen. 2 5-Aminolevulinate <=> Porphobilinogen + 2 H2O (R00036, EC 4.2.1.24). Catalysed by porphobilinogen synthase: AJGP001_07105.
5. Porphobilinogen <=> Hydroxymethylbilane. 4 Porphobilinogen + H2O <=> Hydroxymethylbilane + 4 Ammonia (R00084, EC 2.5.1.61). Catalysed by hydroxymethylbilane synthase: AJGP001_07095.
6. Hydroxymethylbilane <=> Uroporphyrinogen III. Hydroxymethylbilane <=> Uroporphyrinogen III + H2O (R03165, EC 4.2.1.75). Catalysed by uroporphyrinogen-III synthase: AJGP001_07100.
7. Uroporphyrinogen III <=> Coproporphyrinogen III. Uroporphyrinogen III <=> Coproporphyrinogen III + 4 CO2 (R03197, EC 4.1.1.37). Catalysed by uroporphyrinogen decarboxylase: AJGP001_05375.
8. Coproporphyrinogen III <=> Protoporphyrinogen IX. Coproporphyrinogen III + 2 S-Adenosyl-L-methionine <=> Protoporphyrinogen IX + 2 CO2 + 2 L-Methionine + 2 5'-Deoxyadenosine (R06895, EC 1.3.98.3). Catalysed by oxygen-independent coproporphyrinogen III oxidase: AJGP001_07555.
9. Protoporphyrinogen IX <=> Protoporphyrin. Protoporphyrinogen IX + 3 Oxygen <=> Protoporphyrin + 3 Hydrogen peroxide (R03222, EC 1.3.3.4). Catalysed by protoporphyrinogen/coproporphyrinogen III oxidase: AJGP001_01610, AJGP001_05385.
10. Protoporphyrin <=> Heme. Protoporphyrin + Fe2+ <=> Heme + 2 H+ (R00310, EC 4.98.1.1). Catalysed by protoporphyrin/coproporphyrin ferrochelatase: AJGP001_05380.

## Lysine biosynthesis, DAP aminotransferase pathway, aspartate => lysine (module M00527, partly present)
1. L-Aspartate <=> 4-Phospho-L-aspartate. Reaction R00480 (AJGP001_07000, AJGP001_12755), as in step 1 of module M00018.
2. 4-Phospho-L-aspartate <=> L-Aspartate 4-semialdehyde. Reaction R02291 (AJGP001_11190), as in step 2 of module M00018.
3. L-Aspartate 4-semialdehyde <=> (2S,4S)-4-Hydroxy-2,3,4,5-tetrahydrodipicolinate. L-Aspartate 4-semialdehyde + Pyruvate <=> (2S,4S)-4-Hydroxy-2,3,4,5-tetrahydrodipicolinate + H2O (R10147, EC 4.3.3.7). Catalysed by 4-hydroxy-tetrahydrodipicolinate synthase: AJGP001_15680.
4. (2S,4S)-4-Hydroxy-2,3,4,5-tetrahydrodipicolinate <=> 2,3,4,5-Tetrahydrodipicolinate. 2,3,4,5-Tetrahydrodipicolinate + NAD+ + H2O <=> (2S,4S)-4-Hydroxy-2,3,4,5-tetrahydrodipicolinate + NADH + H+ (R04198, EC 1.17.1.8). Catalysed by 4-hydroxy-tetrahydrodipicolinate reductase: AJGP001_10285. Alternatively: 2,3,4,5-Tetrahydrodipicolinate + NADP+ + H2O <=> (2S,4S)-4-Hydroxy-2,3,4,5-tetrahydrodipicolinate + NADPH + H+ (R04199, EC 1.17.1.8). Catalysed by 4-hydroxy-tetrahydrodipicolinate reductase: AJGP001_10285.
5. 2,3,4,5-Tetrahydrodipicolinate <=> LL-2,6-Diaminoheptanedioate. Reaction R07613. No gene is listed for this step.
6. LL-2,6-Diaminoheptanedioate <=> meso-2,6-Diaminoheptanedioate (R02735, EC 5.1.1.7). Catalysed by diaminopimelate epimerase: AJGP001_09240.
7. meso-2,6-Diaminoheptanedioate <=> L-Lysine. meso-2,6-Diaminoheptanedioate <=> L-Lysine + CO2 (R00451, EC 4.1.1.20). Catalysed by diaminopimelate decarboxylase: AJGP001_10550.

## Ornithine-ammonia cycle (module M00978, partly present)
1. Ammonia <=> L-Glutamine. ATP + L-Glutamate + Ammonia <=> ADP + Orthophosphate + L-Glutamine (R00253, EC 6.3.1.2). Catalysed by glutamine synthetase: AJGP001_11050.
2. L-Glutamine <=> Carbamoyl phosphate. 2 ATP + L-Glutamine + HCO3- + H2O <=> 2 ADP + Orthophosphate + L-Glutamate + Carbamoyl phosphate (R00575, EC 6.3.5.5). Catalysed by carbamoyl-phosphate synthase large subunit: AJGP001_00305, AJGP001_11610; carbamoyl-phosphate synthase small subunit: AJGP001_00310, AJGP001_11615.
3. Carbamoyl phosphate <=> L-Citrulline. Carbamoyl phosphate + L-Ornithine <=> Orthophosphate + L-Citrulline (R01398, EC 2.1.3.3). Catalysed by ornithine carbamoyltransferase: AJGP001_00300.
4. L-Citrulline <=> N-(L-Arginino)succinate. ATP + L-Citrulline + L-Aspartate <=> AMP + Diphosphate + N-(L-Arginino)succinate (R01954, EC 6.3.4.5). Catalysed by argininosuccinate synthase: AJGP001_08115.
5. N-(L-Arginino)succinate <=> L-Arginine. N-(L-Arginino)succinate <=> Fumarate + L-Arginine (R01086, EC 4.3.2.1). Catalysed by argininosuccinate lyase: AJGP001_08120.
6. L-Arginine <=> CO2 + Ammonia. Reaction R13308. No gene is listed for this step.

## Staphyloxanthin biosynthesis, bacteria, farnesyl-PP => staphyloxanthin (module M01038, partly present)
1. trans,trans-Farnesyl diphosphate <=> Presqualene diphosphate. 2 trans,trans-Farnesyl diphosphate <=> Diphosphate + Presqualene diphosphate (R00702, EC 2.5.1.21, 2.5.1.96). Catalysed by farnesyl-diphosphate farnesyltransferase: AJGP001_02570; 4,4'-diapophytoene synthase: AJGP001_15435.
2. Presqualene diphosphate <=> 4,4'-Diapophytoene. Presqualene diphosphate <=> 4,4'-Diapophytoene + Diphosphate (R09793, EC 2.5.1.96). Catalysed by 4,4'-diapophytoene synthase: AJGP001_15435.
3. 4,4'-Diapophytoene <=> 4,4'-Diaponeurosporene. 4,4'-Diapophytoene + 3 FAD <=> 4,4'-Diaponeurosporene + 3 FADH2 (R07653, EC 1.3.8.2). Catalysed by 4,4'-diapophytoene desaturase: AJGP001_15445.
4. 4,4'-Diaponeurosporene => 4,4'-Diaponeurosporen-4-al. 4,4'-Diaponeurosporene + 2 Reduced acceptor + 2 Oxygen <=> 4,4'-Diaponeurosporen-4-al + 2 Acceptor + 3 H2O (R09727, EC 1.14.99.44). Catalysed by diapolycopene oxygenase: AJGP001_03885, AJGP001_15430.
5. 4,4'-Diaponeurosporen-4-al => 4,4'-Diaponeurosporenic acid. 4,4'-Diaponeurosporen-4-al + Reduced acceptor + Oxygen <=> 4,4'-Diaponeurosporenic acid + Acceptor + H2O (R09728, EC 1.2.99.-). Catalysed by diapolycopene oxygenase: AJGP001_03885, AJGP001_15430.
6. 4,4'-Diaponeurosporenic acid <=> Glucosyl-4,4'-diaponeurosporenoate. Reaction R07655. No gene is listed for this step.
7. Glucosyl-4,4'-diaponeurosporenoate <=> Staphyloxanthin (R07656, EC 2.3.1.-). Catalysed by glycosyl-4,4'-diaponeurosporenoate acyltransferase: AJGP001_10015.

## Phenylalanine biosynthesis, chorismate => phenylpyruvate => phenylalanine (module M00024, partly present)
1. Chorismate <=> Prephenate (R01715, EC 5.4.99.5). Catalysed by chorismate mutase: AJGP001_10350; chorismate mutase: AJGP001_07270; 3-deoxy-7-phosphoheptulonate synthase / chorismate mutase: AJGP001_06520.
2. Prephenate <=> Phenylpyruvate. Prephenate <=> Phenylpyruvate + H2O + CO2 (R01373, EC 4.2.1.51). Catalysed by prephenate dehydratase: AJGP001_07275.
3. Phenylpyruvate <=> L-Phenylalanine. L-Phenylalanine + 2-Oxoglutarate <=> Phenylpyruvate + L-Glutamate (R00694, EC 2.6.1.1, 2.6.1.9). Catalysed by aspartate aminotransferase: AJGP001_10235; histidinol-phosphate aminotransferase: AJGP001_01495.

## Trehalose biosynthesis, D-glucose-1P => trehalose (module M00565, partly present)
1. D-Glucose 1-phosphate <=> ADP-glucose. ATP + D-Glucose 1-phosphate <=> Diphosphate + ADP-glucose (R00948, EC 2.7.7.27). Catalysed by glucose-1-phosphate adenylyltransferase: AJGP001_01725, AJGP001_01730.
2. ADP-glucose <=> Amylose. ADP-glucose + Amylose <=> ADP + Amylose (R02421, EC 2.4.1.21). Catalysed by starch synthase: AJGP001_01735.
3. Amylose <=> Starch (R02110, EC 2.4.1.18). Catalysed by 1,4-alpha-glucan branching enzyme: AJGP001_01720.
4. Starch <=> Maltodextrin. Reaction R11261. No gene is listed for this step.
5. Maltodextrin <=> 1-alpha-D-[(1->4)-alpha-D-Glucosyl](n-1)-alpha-D-glucopyranoside. Reaction R01824. No gene is listed for this step.
6. 1-alpha-D-[(1->4)-alpha-D-Glucosyl](n-1)-alpha-D-glucopyranoside <=> alpha,alpha-Trehalose. Reaction R11256. No gene is listed for this step.

## dTDP-L-Rha biosynthesis, Glc-1P => dTDP-L-Rha (module M00793, partly present)
1. D-Glucose 1-phosphate <=> dTDP-glucose. dTTP + D-Glucose 1-phosphate <=> Diphosphate + dTDP-glucose (R02328, EC 2.7.7.24). Catalysed by glucose-1-phosphate thymidylyltransferase: AJGP001_13145.
2. dTDP-glucose <=> dTDP-4-oxo-6-deoxy-D-glucose. dTDP-glucose <=> dTDP-4-oxo-6-deoxy-D-glucose + H2O (R06513, EC 4.2.1.46). Catalysed by dTDP-glucose 4,6-dehydratase: AJGP001_13140, AJGP001_13545.
3. dTDP-4-oxo-6-deoxy-D-glucose <=> dTDP-4-dehydro-beta-L-rhamnose. Reaction R06514. No gene is listed for this step.
4. dTDP-4-dehydro-beta-L-rhamnose <=> dTDP-L-rhamnose. Reaction R02777. No gene is listed for this step.

## Further reactions
  Presqualene diphosphate <=> Squalene. Presqualene diphosphate + NADPH + H+ <=> Diphosphate + Squalene + NADP+ (R02872, EC 2.5.1.21). Catalysed by farnesyl-diphosphate farnesyltransferase: AJGP001_02570.
  3-Oxo-OPC8-CoA <=> OPC6-CoA. OPC6-CoA + Acetyl-CoA <=> CoA + 3-Oxo-OPC8-CoA (R07891, EC 2.3.1.16). Catalysed by acetyl-CoA acyltransferase: AJGP001_02365, AJGP001_05700.
  3-Oxo-OPC6-CoA <=> OPC4-CoA. OPC4-CoA + Acetyl-CoA <=> CoA + 3-Oxo-OPC6-CoA (R07895, EC 2.3.1.16). Catalysed by acetyl-CoA acyltransferase: AJGP001_02365, AJGP001_05700.
  3-Oxo-OPC4-CoA <=> (+)-7-Isojasmonic acid CoA. (+)-7-Isojasmonic acid CoA + Acetyl-CoA <=> CoA + 3-Oxo-OPC4-CoA (R07899, EC 2.3.1.16). Catalysed by acetyl-CoA acyltransferase: AJGP001_02365, AJGP001_05700.
  15-cis-Phytoene <=> all-trans-Phytofluene. 15-cis-Phytoene + Acceptor <=> all-trans-Phytofluene + Reduced acceptor (R09692, EC 1.3.99.28, 1.3.99.29, 1.3.99.31). Catalysed by phytoene desaturase: AJGP001_15440.
  all-trans-Phytofluene <=> all-trans-zeta-Carotene. all-trans-Phytofluene + Acceptor <=> all-trans-zeta-Carotene + Reduced acceptor (R04787, EC 1.3.99.28, 1.3.99.29, 1.3.99.31). Catalysed by phytoene desaturase: AJGP001_15440.
  all-trans-zeta-Carotene <=> all-trans-Neurosporene. all-trans-zeta-Carotene + Reduced acceptor + Oxygen <=> all-trans-Neurosporene + 2 H2O + Acceptor (R04798, EC 1.3.99.26, 1.3.99.28, 1.3.99.31). Catalysed by phytoene desaturase: AJGP001_15440.
  all-trans-Neurosporene <=> Lycopene. all-trans-Neurosporene + Reduced acceptor + Oxygen <=> Lycopene + Acceptor + 2 H2O (R04800, EC 1.3.99.26, 1.3.99.31). Catalysed by phytoene desaturase: AJGP001_15440.
  Acetyl-CoA <=> Acetoacetyl-CoA. 2 Acetyl-CoA <=> CoA + Acetoacetyl-CoA (R00238, EC 2.3.1.16, 2.3.1.9). Catalysed by acetyl-CoA C-acetyltransferase: AJGP001_10595, AJGP001_14065; acetyl-CoA acyltransferase: AJGP001_02365, AJGP001_05700.
  (5S,6S)-6-Amino-5-hydroxycyclohexa-1,3-diene-1-carboxylate <=> (1R,6S)-6-Amino-5-oxocyclohex-2-ene-1-carboxylate (R09707, EC 5.3.3.17). Catalysed by trans-2,3-dihydro-3-hydroxyanthranilate isomerase: AJGP001_04395.
  Hydrogen peroxide <=> Oxygen. 2 Hydrogen peroxide <=> Oxygen + 2 H2O (R00009, EC 1.11.1.6). Catalysed by catalase: AJGP001_01615, AJGP001_01830, AJGP001_14665.
  Glyoxylate + L-Glutamate <=> 2-Oxoglutarate + Glycine. Glycine + 2-Oxoglutarate <=> Glyoxylate + L-Glutamate (R00372, EC 2.6.1.-). Catalysed by 2-aminoadipate transaminase: AJGP001_04170.
  Glycine <=> L-Serine. 5,10-Methylenetetrahydrofolate + Glycine + H2O <=> Tetrahydrofolate + L-Serine (R00945, EC 2.1.2.1). Catalysed by glycine hydroxymethyltransferase: AJGP001_13945.
  Hydroxypyruvate <=> D-Glycerate. D-Glycerate + NAD+ <=> Hydroxypyruvate + NADH + H+ (R01388, EC 1.1.1.26). Catalysed by glyoxylate reductase: AJGP001_14500.
  Glycine <=> Ammonia. Glycine + Tetrahydrofolate + NAD+ <=> 5,10-Methylenetetrahydrofolate + Ammonia + CO2 + NADH + H+ (R01221, EC 1.4.1.27). Catalysed by glycine cleavage system P protein (glycine dehydrogenase) subunit 1: AJGP001_07885; glycine cleavage system P protein (glycine dehydrogenase) subunit 2: AJGP001_07890; dihydrolipoyl dehydrogenase: AJGP001_08025, AJGP001_11970; glycine cleavage system T protein (aminomethyltransferase): AJGP001_07880; glycine cleavage system H protein: AJGP001_05715.
  2-Methoxy-6-all-trans-polyprenyl-1,4-benzoquinol <=> 5-Methoxy-2-methyl-3-(all-trans-polyprenyl)benzene-1,4-diol. S-Adenosyl-L-methionine + 2-Methoxy-6-all-trans-polyprenyl-1,4-benzoquinol <=> S-Adenosyl-L-homocysteine + 5-Methoxy-2-methyl-3-(all-trans-polyprenyl)benzene-1,4-diol (R09737, EC 2.1.1.201). Catalysed by demethylmenaquinone methyltransferase / 2-methoxy-6-polyprenyl-1,4-benzoquinol methylase: AJGP001_10375.
  D-Fructose 6-phosphate <=> D-Mannose 6-phosphate. D-Mannose 6-phosphate <=> D-Fructose 6-phosphate (R00772, EC 5.3.1.8). Catalysed by mannose-6-phosphate isomerase: AJGP001_13090.
  D-Mannose 1-phosphate <=> GDP-mannose. GTP + D-Mannose 1-phosphate <=> Diphosphate + GDP-mannose (R00885, EC 2.7.7.13). Catalysed by mannose-1-phosphate guanylyltransferase: AJGP001_13095.
  Anthraniloyl-CoA <=> 2-Methylquinolin-4-ol. Anthraniloyl-CoA + 2 Malonyl-CoA <=> 2-Methylquinolin-4-ol + 3 CO2 + 3 CoA (R12049, EC 2.3.1.-). Catalysed by acyl carrier protein: AJGP001_11430.
  Indoleglycerol phosphate <=> Indole. Indoleglycerol phosphate <=> Indole + D-Glyceraldehyde 3-phosphate (R02340, EC 4.2.1.20). Catalysed by tryptophan synthase alpha chain: AJGP001_02400; tryptophan synthase beta chain: AJGP001_02395.
  L-Methionine <=> S-Adenosyl-L-methionine. Orthophosphate + Diphosphate + S-Adenosyl-L-methionine <=> ATP + L-Methionine + H2O (R00177, EC 2.5.1.6). Catalysed by S-adenosylmethionine synthetase: AJGP001_06180.
  L-Serine <=> O-Acetyl-L-serine. L-Serine + Acetyl-CoA <=> O-Acetyl-L-serine + CoA (R00586, EC 2.3.1.30). Catalysed by serine O-acetyltransferase: AJGP001_00520.
  Fe-coproporphyrin III <=> Heme. Fe-coproporphyrin III + 2 Hydrogen peroxide <=> Heme + 2 CO2 + 4 H2O (R11522, EC 1.3.98.5). Catalysed by hydrogen peroxide-dependent heme synthase: AJGP001_14195.
  L-Arogenate <=> L-Phenylalanine. L-Arogenate <=> L-Phenylalanine + H2O + CO2 (R00691, EC 4.2.1.51). Catalysed by prephenate dehydratase: AJGP001_07275.
